One subsystem of AGORA2 Escherichia coli 2860650, a genome-scale metabolic model of Escherichia coli 2860650, version 2.01: 85 reactions and 72 genes.

1. 2,3-Cyclic UMP 3-nucleotidohydrolase, EC 3.1.4.16
   2,3-cyclic UMP(1-) + H2O → 3-UMP(2-) + H+  (cytosol)
   Genes: EC2860650_RS25185
   MetaNetX MNXR34

2. 2,3-Cyclic CMP 3-nucleotidohydrolase, EC 3.1.4.16
   2,3-Cyclic CMP + H2O → 3-cmp + H+  (cytosol)
   Genes: EC2860650_RS25185
   MetaNetX MNXR35

3. 2,3-Cyclic AMP 3-nucleotidohydrolase, EC 3.1.4.16
   2,3-Cyclic AMP + H2O → 3-AMP(2-) + H+  (cytosol)
   Genes: EC2860650_RS25185
   MetaNetX MNXR36

4. 2,3-Cyclic GMP 3-nucleotidohydrolase, EC 3.1.4.16
   2,3-Cyclic GMP + H2O → 3-GMP + H+  (cytosol)
   Genes: EC2860650_RS25185
   MetaNetX MNXR37

5. Adenylate Kinase, EC 2.7.4.3
   AMP + ATP ⇌ 2 ADP  (cytosol)
   Genes: 1116022.3.836_17.peg
   Rhea 12976; KEGG R00127; MetaNetX MNXR95450

6. adenylate kinase (Inorganic triphosphate), EC 2.7.4.3
   AMP + triphosphate(5-) ⇌ ADP + Diphosphate  (cytosol)
   Genes: WP_001220233.1 or EC2860650_RS04200
   MetaNetX MNXR480

7. Adentylate Kinase (GTP), EC 2.7.4.10, 2.7.4.4
   AMP + GTP ⇌ ADP + GDP  (cytosol)
   Genes: 1116022.3.836_17.peg
   MetaNetX MNXR95452

8. Adenylate Cyclase, EC 4.6.1.1
   ATP → 3,5-cyclic AMP(1-) + Diphosphate  (cytosol)
   Genes: (EC2860650_RS19090 or EC2860650_RS22930 or WP_000281680.1) or (WP_000281680.1 or EC2860650_RS19090 or EC2860650_RS22930)
   Rhea 15392; KEGG R00089; MetaNetX MNXR95444

9. 3, 5-Cyclic-Nucleotide Phosphodiesterase, EC 3.1.4.17, 3.1.4.53
   3,5-cyclic AMP(1-) + H2O → AMP + H+  (cytosol)
   Genes: EC2860650_RS00325 or EC2860650_RS18975
   Rhea 25280; KEGG R00191; MetaNetX MNXR95886

10. ADPribose Diphosphatase, EC 3.6.1.13
   ADPribose + H2O → AMP + 2 H+ + alpha-D-Ribose 5-phosphate  (cytosol)
   Genes: WP_000917117.1 or EC2860650_RS18985
   MetaNetX MNXR95480

11. AMP nucleosidase, EC 3.2.2.4
   AMP + H2O → Adenine + alpha-D-Ribose 5-phosphate  (cytosol)
   Genes: WP_001060251.1 or EC2860650_RS12830
   MetaNetX MNXR68363

12. adenine deaminase, EC 3.5.4.2
   Adenine + H2O + H+ → Hypoxanthine + Ammonium  (cytosol)
   Genes: EC2860650_RS22170 or WP_001065694.1
   Rhea 23691; KEGG R01244; MetaNetX MNXR95443

13. hypoxanthine dehydrogenase, EC 1.17.1.4
   H2O + Hypoxanthine + NAD+ → H+ + NADH + Xanthine  (cytosol)
   Genes: EC2860650_RS03245 or EC2860650_RS17635 or EC2860650_RS17640 or EC2860650_RS17645
   Rhea 24673; KEGG R01768; MetaNetX MNXR100747

14. Purine-Nucleoside Phosphorylase (Xanthosine), EC 2.4.2.-, 2.4.2.1
   phosphate + xanthosine ⇌ alpha-D-Ribose 1-phosphate + Xanthine  (cytosol)
   Genes: EC2860650_RS26225 or WP_000224877.1
   Rhea 27641; KEGG R02297; MetaNetX MNXR103349

15. Purine-Nucleoside Phosphorylase (Adenosine), EC 2.4.2.1
   Adenosine + phosphate ⇌ Adenine + alpha-D-Ribose 1-phosphate  (cytosol)
   Genes: EC2860650_RS26225 or WP_000224877.1
   Rhea 27645; KEGG R01561; MetaNetX MNXR103343

16. Ap4A hydrolase, EC 3.6.1.41
   P(1),P(4)-bis(5-adenosyl) tetraphosphate(4-) + H2O → 2 ADP + 2 H+  (cytosol)
   Genes: EC2860650_RS02100
   MetaNetX MNXR734

17. 3, 5-Bisphosphate Nucleotidase, EC 3.1.3.7, 3.1.3.97
   H2O + adenosine 3,5-bismonophosphate(4-) → AMP + phosphate  (cytosol)
   Genes: EC2860650_RS25190
   Rhea 10043; KEGG R00188; MetaNetX MNXR96321

18. 3,5-Cyclic-nucleotide 5-nucleotidohydrolase
   3,5-Cyclic nucleotide + H2O ⇌ Nucleoside 5-phosphate  (cytosol)
   Genes: EC2860650_RS18975 or EC2860650_RS00325

19. ATPcytidine 5-Phosphotransferase, EC 2.7.1.213, 2.7.1.48
   ATP + Cytidine → ADP + CMP + H+  (cytosol)
   Genes: EC2860650_RS13250 or WP_001295424.1 or (EC2860650_RS17260 or WP_000808376.1)
   Rhea 24677; KEGG R00513; MetaNetX MNXR97041

20. cytidine kinase (GTP), EC 2.7.1.213, 2.7.1.48
   Cytidine + GTP → CMP + GDP + H+  (cytosol)
   Genes: EC2860650_RS13250 or WP_001295424.1 or (EC2860650_RS17260 or WP_000808376.1)
   Rhea 28165; KEGG R00517; MetaNetX MNXR97042

21. Cytidylate Kinase (CMP), EC 2.7.4.14, 2.7.4.25
   ATP + CMP ⇌ ADP + CDP  (cytosol)
   Genes: WP_000125016.1 or EC2860650_RS06925
   Rhea 11603; KEGG R00512; MetaNetX MNXR97047

22. adenylate kinase (CTP)
   AMP + CTP ⇌ ADP + CDP  (cytosol)
   Genes: 1116022.3.836_17.peg

23. Nucleoside-Diphosphate Kinase (ATP:CDP), EC 2.7.4.6
   ATP + CDP ⇌ ADP + CTP  (cytosol)
   Genes: EC2860650_RS15490 or WP_000963837.1
   Rhea 25240; KEGG R00570; MetaNetX MNXR101936

24. dCTP deaminase, EC 3.5.4.13
   CTP + H2O + H+ → Ammonium + UTP  (cytosol)
   Genes: EC2860650_RS13245
   MetaNetX MNXR82167

25. CTP Synthase (NH3), EC 6.3.4.2
   ATP + Ammonium + UTP → ADP + CTP + 2 H+ + phosphate  (cytosol)
   Genes: EC2860650_RS17120 or (EC2860650_RS19700 or WP_000207685.1)
   Rhea 16600; KEGG R00571; MetaNetX MNXR96944

26. ribonucleoside-triphosphate reductase (CTP), EC 1.17.4.2
   CTP + Reduced thioredoxin → dCTP + H2O + Oxidized thioredoxin  (cytosol)
   Genes: EC2860650_RS25465
   KEGG R02022; MetaNetX MNXR104076

27. adenylate kinase (dCTP)
   AMP + dCTP ⇌ ADP + dCDP  (cytosol)
   Genes: 1116022.3.836_17.peg

28. Cytidylate Kinase (dCMP), EC 2.7.4.13, 2.7.4.14, 2.7.4.25
   ATP + dCMP ⇌ ADP + dCDP  (cytosol)
   Genes: WP_000125016.1 or EC2860650_RS06925
   Rhea 25097; KEGG R01665; MetaNetX MNXR97053

29. Nucleoside-Diphosphate Kinase (ATP:dCDP), EC 2.7.4.6
   ATP + dCDP ⇌ ADP + dCTP  (cytosol)
   Genes: EC2860650_RS15490 or WP_000963837.1
   Rhea 27681; KEGG R02326; MetaNetX MNXR101939

30. dCTP deaminase, EC 3.5.4.13
   dCTP + H2O + H+ → dUTP + Ammonium  (cytosol)
   Genes: EC2860650_RS13245
   Rhea 22683; KEGG R02325; MetaNetX MNXR97201

31. adenylate kinase (dUTP)
   AMP + dUTP ⇌ ADP + dUDP  (cytosol)
   Genes: 1116022.3.836_17.peg

32. Nucleoside-Diphosphate Kinase (ATP:dUDP), EC 2.7.4.6
   ATP + dUDP ⇌ ADP + dUTP  (cytosol)
   Genes: EC2860650_RS15490 or WP_000963837.1
   Rhea 28585; KEGG R02331; MetaNetX MNXR101938

33. ATP:dUMP Phosphotransferase, EC 3.2.1.18
   ATP + dUMP ⇌ ADP + dUDP  (cytosol)
   Genes: WP_001295237.1 or EC2860650_RS24525 or EC2860650_RS22020
   MetaNetX MNXR70065

34. UTPcytidine 5-phosphotransferase, EC 2.7.1.48
   Cytidine + UTP → CMP + H+ + UDP  (cytosol)
   Genes: EC2860650_RS13250 or WP_001295424.1 or (WP_000808376.1 or EC2860650_RS17260)
   MetaNetX MNXR73672

35. Nucleoside-Diphosphate Kinase (ATP:UDP), EC 2.7.4.6
   ATP + UDP ⇌ ADP + UTP  (cytosol)
   Genes: 1116022.3.3045_16.peg
   Rhea 25101; KEGG R00156; MetaNetX MNXR101935

36. ribonucleoside-triphosphate reductase (UTP), EC 1.17.4.2
   Reduced thioredoxin + UTP → dUTP + H2O + Oxidized thioredoxin  (cytosol)
   Genes: EC2860650_RS25465
   KEGG R02023; MetaNetX MNXR104079

37. Uridine triphosphate:AMP phosphotransferase, EC 2.7.4.10
   AMP + UTP ⇌ ADP + UDP  (cytosol)
   Genes: 1116022.3.836_17.peg
   MetaNetX MNXR73615

38. Ribonucleoside-Diphosphate Reductase (CDP), EC 1.17.4.1
   CDP + Reduced thioredoxin → dCDP + H2O + Oxidized thioredoxin  (cytosol)
   Genes: EC2860650_RS14165 or (EC2860650_RS16430 and EC2860650_RS16435 and EC2860650_RS16425) or EC2860650_RS14160
   KEGG R02024; MetaNetX MNXR104064

39. Deoxyguanylate Kinase (dGMP:ATP), EC 2.7.4.12, 2.7.4.13, 2.7.4.8
   ATP + dGMP ⇌ ADP + dGDP  (cytosol)
   Genes: (WP_001295237.1 or EC2860650_RS24525 or EC2860650_RS22020) or (EC2860650_RS22020 or EC2860650_RS24525 or WP_001295237.1)
   Rhea 12700; KEGG R02090; MetaNetX MNXR97320

40. adenylate kinase (dGTP)
   AMP + dGTP ⇌ ADP + dGDP  (cytosol)
   Genes: 1116022.3.836_17.peg

41. Nucleoside-Diphosphate Kinase (ATP:dGDP), EC 2.7.4.6
   ATP + dGDP ⇌ ADP + dGTP  (cytosol)
   Genes: EC2860650_RS15490 or WP_000963837.1
   Rhea 27693; KEGG R01857; MetaNetX MNXR96118

42. Deoxyuridine Kinase (ATP:Deoxyuridine), EC 2.7.1.145, 2.7.1.21
   ATP + Deoxyuridine → ADP + dUMP + H+  (cytosol)
   Genes: (EC2860650_RS09035 or WP_000068079.1) or WP_001173673.1
   Rhea 28209; KEGG R02099; MetaNetX MNXR97817

43. Thymidylate Synthase, EC 2.1.1.45
   dUMP + 5,10-Methylenetetrahydrofolate → 7,8-Dihydrofolate + dTMP  (cytosol)
   Genes: 1116022.3.3418_20.peg
   KEGG R02101; MetaNetX MNXR104889

44. DTMP Kinase, EC 2.7.4.12, 2.7.4.13, 2.7.4.9
   ATP + dTMP → ADP + dTDP  (cytosol)
   Genes: WP_001257000.1 or EC2860650_RS07905
   Rhea 13520; KEGG R02094; MetaNetX MNXR97804

45. adenylate kinase (dTTP)
   AMP + dTTP ⇌ ADP + dTDP  (cytosol)
   Genes: 1116022.3.836_17.peg

46. Nucleoside-Diphosphate Kinase (ATP:dTDP), EC 2.7.4.6
   ATP + dTDP ⇌ ADP + dTTP  (cytosol)
   Genes: EC2860650_RS15490 or WP_000963837.1
   Rhea 27685; KEGG R02093; MetaNetX MNXR101937

47. Deoxyuridine Phosphorylase, EC 2.4.2.1, 2.4.2.2, 2.4.2.3, 2.4.2.4
   Deoxyuridine + phosphate ⇌ 2-Deoxy-D-ribose 1-phosphate + uracil  (cytosol)
   Genes: EC2860650_RS26225 or WP_000224877.1
   Rhea 22827; KEGG R02484; MetaNetX MNXR97818

48. guanosine-5-triphosphate,3-diphosphate diphosphatase, EC 3.6.1.40
   Guanosine 3-diphosphate 5-triphosphate + H2O → H+ + phosphate + Guanosine 3,5-bis(diphosphate)  (cytosol)
   Genes: EC2860650_RS22785 or WP_001399530.1
   MetaNetX MNXR69191

49. guanosine-3,5-bis(diphosphate) 3-diphosphatase, EC 3.1.7.2
   H2O + Guanosine 3,5-bis(diphosphate) → GDP + Diphosphate  (cytosol)
   Genes: EC2860650_RS17140 or EC2860650_RS22030
   MetaNetX MNXR69771

50. Inosine hydrolase, EC 3.2.2.8
   H2O + Inosine → Hypoxanthine + D-ribose  (cytosol)
   Genes: (EC2860650_RS01990 or EC2860650_RS13810) or WP_001114535.1
   MetaNetX MNXR69281

51. Nucleoside-Diphosphate Kinase (ATP:GDP), EC 2.7.4.6
   ATP + GDP ⇌ ADP + GTP  (cytosol)
   Genes: EC2860650_RS15490 or WP_000963837.1
   Rhea 27689; KEGG R00330; MetaNetX MNXR96119

52. Nucleoside-Diphosphate Kinase (ATP:DIDP), EC 2.7.4.6
   ATP + dIDP ⇌ ADP + dITP(4-)  (cytosol)
   Genes: WP_000963837.1
   Rhea 30942; KEGG R03530; MetaNetX MNXR101934

53. ATP:nucleoside-phosphate phosphotransferase
   ATP + Nucleoside phosphate ⇌ ADP + Nucleoside diphosphate  (cytosol)
   Genes: EC2860650_RS24525 or WP_001295237.1 or EC2860650_RS22020

54. 5-Nucleotidase (dAMP), EC 3.1.3.5, 3.1.3.89
   dAMP(2-) + H2O → 2-deoxyadenosine + phosphate  (cytosol)
   Genes: EC2860650_RS04230
   Rhea 29374; KEGG R02088; MetaNetX MNXR102036

55. Deoxyadenosine Deaminase, EC 3.5.4.4
   2-deoxyadenosine + H2O + H+ → Deoxyinosine + Ammonium  (cytosol)
   Genes: WP_000567488.1 or EC2860650_RS11335
   Rhea 28193; KEGG R02556; MetaNetX MNXR97076

56. 5-Nucleotidase (AMP), EC 3.1.3.5
   AMP + H2O → Adenosine + phosphate  (cytosol)
   Genes: EC2860650_RS04230
   Rhea 29378; KEGG R00183; MetaNetX MNXR102037

57. Adenosine Kinase, EC 2.7.1.20, 2.7.1.74
   Adenosine + ATP → ADP + AMP + H+  (cytosol)
   Genes: EC2860650_RS02365 or WP_001269520.1
   Rhea 20827; KEGG R00185; MetaNetX MNXR95456

58. 5-Nucleotidase (dGMP), EC 3.1.3.5, 3.1.3.89
   dGMP + H2O → Deoxyguanosine + phosphate  (cytosol)
   Genes: EC2860650_RS04230
   Rhea 29382; KEGG R01968; MetaNetX MNXR102038

59. 3, 5-Cyclic-Nucleotide Phosphodiesterase, EC 3.1.4.17, 3.1.4.35
   3,5-cyclic GMP(1-) + H2O → GMP + H+  (cytosol)
   Genes: EC2860650_RS00325 or EC2860650_RS18975
   Rhea 16960; KEGG R01234; MetaNetX MNXR100078

60. Guanylate Kinase (GMP:ATP), EC 2.7.4.8
   ATP + GMP ⇌ ADP + GDP  (cytosol)
   Genes: (EC2860650_RS22020 or EC2860650_RS24525 or WP_001295237.1) or (EC2860650_RS22020 or EC2860650_RS24525 or WP_001295237.1)
   Rhea 20783; KEGG R00332; MetaNetX MNXR100144

61. guanylate kinase (GMPdATP), EC 2.7.4.8
   dATP + GMP ⇌ dADP + GDP  (cytosol)
   Genes: EC2860650_RS24525 or WP_001295237.1 or EC2860650_RS22020
   MetaNetX MNXR69139

62. adenylate kinase (dATP)
   AMP + dATP ⇌ ADP + dADP  (cytosol)
   Genes: 1116022.3.836_17.peg

63. Nucleoside-Diphosphate Kinase (ATP:dADP), EC 2.7.4.6
   ATP + dADP ⇌ ADP + dATP  (cytosol)
   Genes: EC2860650_RS15490 or WP_000963837.1
   Rhea 27677; KEGG R01137; MetaNetX MNXR101940

64. ATP:AMP Phosphotransferase Ec:2.7.4.11
   ATP + dAMP(2-) ⇌ ADP + dADP  (cytosol)
   Genes: WP_001220233.1 or EC2860650_RS04200
   MetaNetX MNXR68634

65. GMP Reductase, EC 1.7.1.7
   GMP + 2 H+ + NADPH → IMP + NADP+ + Ammonium  (cytosol)
   Genes: 1116022.3.464.peg
   Rhea 17188; KEGG R01134; MetaNetX MNXR100382

66. Adenylosuccinate Synthase, EC 6.3.4.4
   L-aspartate + GTP + IMP → N6-(1,2-Dicarboxyethyl)-AMP + GDP + 2 H+ + phosphate  (cytosol)
   Genes: 1116022.3.4905.peg
   Rhea 15756; KEGG R01135; MetaNetX MNXR95495

67. IMP Dehydrogenase, EC 1.1.1.205
   H2O + IMP + NAD+ → H+ + NADH + Xanthosine 5-phosphate  (cytosol)
   Genes: 1116022.3.3034_19.peg
   Rhea 11711; KEGG R01130; MetaNetX MNXR100830

68. GMP Synthase, EC 6.3.5.2
   ATP + L-glutamine + H2O + Xanthosine 5-phosphate → AMP + L-glutamate + GMP + 2 H+ + Diphosphate  (cytosol)
   Genes: 1116022.3.3035_17.peg
   Rhea 11683; KEGG R01231; MetaNetX MNXR100384

69. 5-Nucleotidase (GMP), EC 3.1.3.5
   GMP + H2O → Guanosine + phosphate  (cytosol)
   Genes: EC2860650_RS04230
   Rhea 27717; KEGG R01227; MetaNetX MNXR100381

70. Guanosine ribohydrolase, EC 3.2.2.1
   Guanosine + H2O → Guanine + D-ribose  (cytosol)
   Genes: EC2860650_RS01990 or EC2860650_RS13810
   MetaNetX MNXR69180

71. guanosine kinase, EC 2.7.1.73
   ATP + Guanosine → ADP + GMP + H+  (cytosol)
   Genes: EC2860650_RS04215
   MetaNetX MNXR2817

72. Guanosine Aminohydrolase, EC 3.5.4.15
   Guanosine + H2O + H+ ⇌ Ammonium + xanthosine  (cytosol)
   Genes: EC2860650_RS13025
   KEGG R02145; MetaNetX MNXR105466

73. Xanthosine hydrolase, EC 3.2.2.8
   H2O + xanthosine → D-ribose + Xanthine  (cytosol)
   Genes: EC2860650_RS13810 or EC2860650_RS01990
   MetaNetX MNXR70077

74. 5-Nucleotidase (XMP), EC 3.1.3.5
   H2O + Xanthosine 5-phosphate → phosphate + xanthosine  (cytosol)
   Genes: EC2860650_RS04230
   Rhea 28533; KEGG R02719; MetaNetX MNXR102029

75. Ribonucleoside-Diphosphate Reductase (ADP), EC 1.17.4.1
   ADP + Reduced thioredoxin → dADP + H2O + Oxidized thioredoxin  (cytosol)
   Genes: EC2860650_RS14165 or (EC2860650_RS16435 and EC2860650_RS16425 and EC2860650_RS16430) or EC2860650_RS14160
   KEGG R02017; MetaNetX MNXR104060

76. Ribonucleoside-Diphosphate Reductase (GDP), EC 1.17.4.1
   GDP + Reduced thioredoxin → dGDP + H2O + Oxidized thioredoxin  (cytosol)
   Genes: EC2860650_RS14165 or (EC2860650_RS16430 and EC2860650_RS16435 and EC2860650_RS16425) or EC2860650_RS14160
   KEGG R02019; MetaNetX MNXR104062

77. Ribonucleoside-Diphosphate Reductase (UDP), EC 1.17.4.1
   Reduced thioredoxin + UDP → dUDP + H2O + Oxidized thioredoxin  (cytosol)
   Genes: EC2860650_RS14165 or (EC2860650_RS16435 and EC2860650_RS16425 and EC2860650_RS16430) or EC2860650_RS14160
   KEGG R02018; MetaNetX MNXR104066

78. ribonucleoside-triphosphate reductase (ATP), EC 1.17.4.2
   ATP + Reduced thioredoxin → dATP + H2O + Oxidized thioredoxin  (cytosol)
   Genes: EC2860650_RS25465
   KEGG R02014; MetaNetX MNXR104070

79. ribonucleoside-triphosphate reductase (GTP), EC 1.17.4.2
   GTP + Reduced thioredoxin → dGTP + H2O + Oxidized thioredoxin  (cytosol)
   Genes: EC2860650_RS25465
   KEGG R02020; MetaNetX MNXR104073

80. Sulfate Adenylyltransferase, EC 2.7.7.4
   ATP + H+ + sulfate → 5-adenylyl sulfate(2-) + Diphosphate  (cytosol)
   Genes: 1116022.3.3329_9.peg or 1116022.3.3330_10.peg
   KEGG R00529; MetaNetX MNXR104240

81. Adenylyl-Sulfate Kinase, EC 2.7.1.25
   5-adenylyl sulfate(2-) + ATP → ADP + H+ + Phosphoadenosine phosphosulfate  (cytosol)
   Genes: 1116022.3.3328.peg
   Rhea 24155; KEGG R00509; MetaNetX MNXR95159

82. Thymidine Kinase (ATP:Thymidine), EC 2.7.1.145, 2.7.1.21
   ATP + Thymidine → ADP + dTMP + H+  (cytosol)
   Genes: (EC2860650_RS09035 or WP_000068079.1) or WP_001173673.1
   KEGG R01567; MetaNetX MNXR104885

83. UMP Kinase, EC 2.7.4.14, 2.7.4.22, 2.7.4.4
   ATP + UMP ⇌ ADP + UDP  (cytosol)
   Genes: (WP_001220233.1 or EC2860650_RS04200) or (EC2860650_RS24525 or WP_001295237.1 or EC2860650_RS22020)
   KEGG R00158; MetaNetX MNXR105118

84. ITPcytidine 5-phosphotransferase, EC 2.7.4.14
   Cytidine + ITP(3-) → CMP + H+ + IDP(3-)  (cytosol)
   Genes: (WP_000125016.1 or EC2860650_RS06925) or (WP_000808376.1 or EC2860650_RS17260)
   MetaNetX MNXR73711

85. Nucleoside-Diphosphate Kinase (ATP:IDP), EC 2.7.4.6
   ATP + IDP(3-) ⇌ ADP + ITP(3-)  (cytosol)
   Genes: EC2860650_RS15490 or WP_000963837.1
   Rhea 30350; KEGG R00722; MetaNetX MNXR101941

Subsystem: Nucleotide interconversion